A KEGG organism pathway
Organism: Helicobacter pylori BM012A (Prokaryotes > Bacteria > Campylobacterota > Helicobacter)
Genes are placed on KEGG's reference pathway by orthology. The organism may not use every step.

[Genes]
  U063_1042: D-alanine--D-alanine ligase [K01921; EC 6.3.2.4]
  U063_0735: Alanine racemase [K01775; EC 5.1.1.1]
  U063_1044: UDP-N-acetylmuramoylalanyl-D-glutamyl-2,6-diaminopimelate--D-alanyl-D-alanine ligase [K01929; EC 6.3.2.10]
  U063_0801: Phospho-N-acetylmuramoyl-pentapeptide-transferase [K01000; EC 2.7.8.13]
  U063_0196: UDP-N-acetylglucosamine--N-acetylmuramyl-(pentapeptide) pyrophosphoryl-undecaprenol N-acetylglucosamine transferase [K02563; EC 2.4.1.227]

The pathway described above: Vancomycin resistance - Helicobacter pylori BM012A
KEGG pathway heb01502
Class: Human Diseases > Drug resistance: antimicrobial
